One subsystem of Shewanella oneidensis MR-1 SEED model (ModelSEED/ProjectNotebooks), a genome-scale metabolic model of Shewanella oneidensis: 8 reactions and 4 genes.

1. GTP 7,8-8,9-dihydrolase, EC 3.5.4.16
   H2O + GTP -> Formamidopyrimidine nucleoside triphosphate  (cytosol)
   Genes: peg.3855

2. Formamidopyrimidine nucleoside triphosphate 7,8-8,9-dihydrolase, EC 3.5.4.16
   H2O + Formamidopyrimidine nucleoside triphosphate <-> Formate + H+ + 2,5-Diaminopyrimidine nucleoside triphosphate  (cytosol)
   Genes: peg.3855

3. GTP 7,8-8,9-dihydrolase, EC 3.5.4.16
   2,5-Diaminopyrimidine nucleoside triphosphate <-> 2,5-Diamino-6-(5'-triphosphoryl-3',4'-trihydroxy-2'-oxopentyl)- amino-4-oxopyrimidine  (cytosol)
   Genes: peg.3855

4. 2-Amino-4-hydroxy-6-(erythro-1,2,3-trihydroxypropyl), EC 3.5.4.16
   2,5-Diamino-6-(5'-triphosphoryl-3',4'-trihydroxy-2'-oxopentyl)- amino-4-oxopyrimidine -> H2O + 7,8-Dihydroneopterin 3'-triphosphate  (cytosol)
   Genes: peg.3855

5. NADH:6,7-dihydropteridine oxidoreductase, EC 1.5.1.34
   NADH + H+ + Dihydrobiopterin <-> NAD + Tetrahydrobiopterin  (cytosol)
   Genes: peg.3378

6. NADPH:6,7-dihydropteridine oxidoreductase, EC 1.5.1.34
   NADPH + H+ + Dihydrobiopterin <-> NADP + Tetrahydrobiopterin  (cytosol)
   Genes: peg.3378

7. L-phenylalanine,tetrahydrobiopterin:oxygen, EC 1.14.16.1
   O2 + L-Phenylalanine + Tetrahydrobiopterin -> L-Tyrosine + 4a-Hydroxytetrahydrobiopterin  (cytosol)
   Genes: peg.1532

8. 4a-hydroxytetrahydrobiopterin hydro-lyase, EC 4.2.1.96
   4a-Hydroxytetrahydrobiopterin <-> H2O + Dihydrobiopterin  (cytosol)
   Genes: peg.1533

Genes: peg.3855, peg.3378, peg.1533, peg.1532

Subsystem: Pterin biosynthesis